One subsystem of iZM4_478 (AaroncrowAries/eciZM547), a genome-scale metabolic model of Zymomonas mobilis subsp. mobilis ZM4 = ATCC 31821: 4 reactions and 5 genes.
The model file names no subsystems; reactions are grouped by the subsystem or pathway that their identifiers have in BiGG, VMH, KEGG or MetaCyc, so a group may be only a fragment of its pathway.

1. glutaminase, EC 3.5.1.2
   L-Glutamine + H2O -> L-Glutamate + Ammonium  (periplasm)
   Genes: ZMO1683

2. glutamine synthetase, EC 6.3.1.2
   ATP + L-Glutamate + Ammonium -> ADP + L-Glutamine + H+ + Phosphate  (cytoplasm)
   Genes: ZMO0493

3. glutaminase, EC 3.5.1.2
   L-Glutamine + H2O -> L-Glutamate + Ammonium  (cytoplasm)
   Genes: ZMO0113

4. glutamate synthase (NADPH), EC 1.4.1.13
   2-Oxoglutarate + L-Glutamine + H+ + NADPH -> 2 L-Glutamate + NADP+  (cytoplasm)
   Genes: ZMO1116 and ZMO1117

Genes: ZMO0493, ZMO0113, ZMO1683, ZMO1116, ZMO1117

Subsystem: Glutamate metabolism